L-proline degradation I in an organism or community that the file does not name
Subsystem of SRR22360816_bin.25 (ParkinsonLab/Chicken_microbiome), a genome-scale metabolic model of an organism or community that the file does not name. It holds 6 reactions and 1 gene.

- H2O + NAD + L-Glutamate5-semialdehyde → 2 H+ + NADH + L-Glutamate in the cytosol. L-Glutamate 5-semialdehyde:NAD+ oxidoreductase (EC 1.2.1.88, 1.5.1.12), encoded by k141_96311_4138_2714.
- 2 H2O + NAD + 1-Pyrroline-5-carboxylate → H+ + NADH + L-Glutamate in the cytosol. (S)-1-pyrroline-5-carboxylate:NAD+ oxidoreductase (EC 1.2.1.88, 1.5.1.12), encoded by k141_96311_4138_2714.
- 2 H2O + NADP + 1-Pyrroline-5-carboxylate → H+ + L-Glutamate + NADPH in the cytosol. (S)-1-pyrroline-5-carboxylate:NADP+ oxidoreductase (EC 1.2.1.88, 1.5.1.12), encoded by k141_96311_4138_2714.
- 2 H2O + NAD + 3-Hydroxy-L-1-pyrroline-5-carboxylate ⇌ H+ + NADH + 4-Hydroxy-L-glutamate in the cytosol. L-1-Pyrroline-3-hydroxy-5-carboxylate:NAD+ oxidoreductase (EC 1.2.1.88, 1.5.1.12), encoded by k141_96311_4138_2714.
- 2 H2O + NADP + 3-Hydroxy-L-1-pyrroline-5-carboxylate ⇌ H+ + NADPH + 4-Hydroxy-L-glutamate in the cytosol. L-1-Pyrroline-3-hydroxy-5-carboxylate:NADP+ oxidoreductase (EC 1.2.1.88, 1.5.1.12), encoded by k141_96311_4138_2714.
- 2 H+ + NADH + 4-Hydroxy-L-glutamate ⇌ H2O + NAD + L-4-Hydroxyglutamatesemialdehyde in the cytosol. L-erythro-4-Hydroxyglutamate:NAD+ oxidoreductase (EC 1.2.1.88, 1.5.1.12), encoded by k141_96311_4138_2714.